Glycerophospholipid metabolism in Homo sapiens
Subsystem of blankName (saracardoso/Metabolic_Models), a genome-scale metabolic model of Homo sapiens. It holds 94 reactions and 109 genes.

1. MAR00448, EC 2.7.1.30
   ATP + glycerol → ADP + H+ + sn-glycerol-3-phosphate  (mitochondria)
   Genes: GK5 or GK2 or GK or GK3
   Evidence: PMID 6316940

2. MAR00579, EC 2.3.1.15
   sn-glycerol-3-phosphate + acyl-CoA pool → CoA + 1-acylglycerol-3P pool  (mitochondria)
   Genes: GPAM or GPAT3 or GPAT4 or GPAT2
   Evidence: PMID 12573444, 17170135, 17389595

3. MAR00580, EC 2.3.1.51
   1-acylglycerol-3P pool + acyl-CoA pool → CoA + phosphatidate-CL pool  (mitochondria)
   Genes: ABHD5 or AGPAT4 or MBOAT2 or AGPAT5 or AGPAT3 or AGPAT2 or MBOAT1 or LCLAT1 or AGPAT1
   Evidence: PMID 16620771

4. MAR00581, EC 2.7.7.41
   CTP + H+ + phosphatidate-CL pool → CDP-diacylglycerol-CL pool + PPi  (mitochondria)
   Genes: CDS2 or CDS1
   Evidence: PMID 1330695, 9115637

5. MAR00582, EC 2.7.8.5
   CDP-diacylglycerol-CL pool + sn-glycerol-3-phosphate → CMP + H+ + PGP-CL pool  (mitochondria)
   Genes: PGS1
   Evidence: PMID 10799718, 12531542, 566612

6. MAR00584, EC 3.1.3.27
   H2O + PGP-CL pool → PG-CL pool + Pi  (mitochondria)
   Evidence: PMID 10799718, 12531542, 566612

7. MAR00586, EC 2.7.8.-
   CDP-diacylglycerol-CL pool + PG-CL pool → CL pool + CMP + H+  (mitochondria)
   Genes: CRLS1
   Evidence: PMID 10799718, 12531542, 1550861, 566612, 7833797

8. MAR00481, EC 1.1.1.8
   DHAP + H+ + NADH → NAD+ + sn-glycerol-3-phosphate  (peroxisome)
   Genes: GPD1L or GPD1
   Evidence: PMID 17045662, 7772607 Closed in the default model.

9. MAR00589, EC 2.3.1.51
   1-acylglycerol-3P pool + acyl-CoA pool → CoA + phosphatidate-LD-PC pool  (cytosol)
   Genes: ABHD5 or AGPAT4 or MBOAT2 or AGPAT5 or AGPAT3 or AGPAT2 or MBOAT1 or LCLAT1 or AGPAT1
   Evidence: PMID 16620771

10. MAR00597, EC 3.1.3.4
   H2O + phosphatidate-LD-PC pool → 1,2-diacylglycerol-LD-PC pool + Pi  (cytosol)
   Genes: PLPP1 or LPIN2 or PLPPR2 or PLPPR4 or PLPPR3 or LPIN3 or LPIN1 or PLPP2 or PLPP5 or PLPP3 or PLPP4
   Evidence: PMID 8403799, 9370313

11. MAR00625, EC 2.7.8.2
   1,2-diacylglycerol-LD-PC pool + CDP-choline → CMP + H+ + PC-LD pool  (cytosol)
   Genes: CHPT1 or CEPT1
   Evidence: PMID 3029085, 6295501

12. MAR00623, EC 2.7.8.29
   PC-LD pool + serine → choline + PS-LD pool  (cytosol)
   Genes: PTDSS1
   Evidence: PMID 10718344, 10600531

13. MAR00636, EC 2.7.1.32
   ATP + choline → ADP + H+ + phosphocholine  (cytosol)
   Genes: CHKB or CHKA
   Evidence: PMID 11964179, 1618328, 199433, 9370318

14. MAR00638, EC 2.7.7.15
   CTP + H+ + phosphocholine → CDP-choline + PPi  (cytosol)
   Genes: PCYT1B or PCYT1A
   Evidence: PMID 10480912, 2557076, 8385107, 9593753

15. MAR00468, EC 2.7.8.2
   1,2-diacylglycerol-bile-PC pool + CDP-choline → bile-PC pool + CMP + H+  (cytosol)
   Genes: CHPT1 or CEPT1
   Evidence: PMID 3029085, 6295501

16. MAR08424, EC 3.1.3.75
   H2O + phosphocholine → choline + Pi  (cytosol)
   Genes: PHOSPHO1 Closed in the default model.

17. MAR00640, EC 2.3.1.6
   acetyl-CoA + choline → acetylcholine + CoA  (cytosol)
   Genes: CHAT Closed in the default model.

18. MAR00641, EC 3.1.1.7, 3.1.1.8
   acetylcholine + H2O → acetate + choline + H+  (cytosol)
   Genes: ACHE or BCHE Closed in the default model.

19. MAR00627, EC 4.1.1.65
   H+ + PS-LD pool → CO2 + PE-LD pool  (cytosol)
   Genes: PISD

20. MAR00622, EC 2.7.8.29
   PE-LD pool + serine → ethanolamine + PS-LD pool  (cytosol)
   Genes: PTDSS2
   Evidence: PMID 15052332

21. MAR00647, EC 4.3.1.7
   ethanolamine → acetaldehyde + H+ + NH3  (cytosol) Closed in the default model.

22. MAR00648, EC 2.7.1.82
   ATP + ethanolamine → ADP + ethanolamine-phosphate + H+  (cytosol)
   Genes: CHKB or CHKA or ETNK1 or ETNK2
   Evidence: PMID 216713, 9370318 Closed in the default model.

23. MAR00649, EC 3.1.3.75
   ethanolamine-phosphate + H2O → ethanolamine + Pi  (cytosol)
   Genes: PHOSPHO1
   Evidence: PMID 14983068 Closed in the default model.

24. MAR00651, EC 2.7.7.14
   CTP + ethanolamine-phosphate + H+ → CDP-ethanolamine + PPi  (cytosol)
   Genes: PCYT2
   Evidence: PMID 8385107

25. MAR00614, EC 2.7.8.1
   1,2-diacylglycerol-LD-PE pool + CDP-ethanolamine → CMP + H+ + PE-LD pool  (cytosol)
   Genes: CEPT1 or SELENOI
   Evidence: PMID 17132865

26. MAR00642, EC 3.1.4.4
   H2O + PE-LD pool → ethanolamine + H+ + phosphatidate-LD-PE pool  (cytosol)
   Genes: PLD1 or PLD3 or PLD2 or PLD4
   Evidence: PMID 1869526 Closed in the default model.

27. MAR00598, EC 3.1.3.4
   H2O + phosphatidate-LD-PE pool → 1,2-diacylglycerol-LD-PE pool + Pi  (cytosol)
   Genes: PLPP1 or LPIN2 or PLPPR2 or PLPPR4 or PLPPR3 or LPIN3 or LPIN1 or PLPP2 or PLPP5 or PLPP3 or PLPP4
   Evidence: PMID 8403799, 9370313

28. MAR00643, EC 3.1.1.4
   H2O + PE-LD pool → 1-acyl-PE pool + H+ + fatty acid pool  (cytosol)
   Genes: PLA2G10 or PLA2G3 or PLA2G4C or PLA2G4A or PLA2G2D or PLA2G12A or PLA2G5 or PLA2G12B or PLA2G2F or PLA2G4D or PLB1 or PLA2G4F or JMJD7-PLA2G4B or PLA2G1B or PLAAT3 or PLA2G6 or PLA2G2C or PLA2G4E or PLA2G2A or PLA2G2E or PLA2G4B

29. MAR00644, EC 2.3.1.23
   1-acyl-PE pool + acyl-CoA pool → CoA + PE-LD pool  (cytosol)
   Genes: LPCAT2 or LPCAT3 or LPCAT1 or LPCAT4

30. MAR00653, EC 2.1.1.17
   PE-LD pool + SAM → H+ + PE-NME-LD pool + SAH  (cytosol)
   Genes: PEMT

31. MAR00654, EC 2.1.1.17
   PE-NME-LD pool + SAM → H+ + PPE-NME2-LD pool + SAH  (cytosol)
   Genes: PEMT
   Evidence: PMID 12431977

32. MAR00657, EC 2.1.1.17
   PPE-NME2-LD pool + SAM → H+ + PC-LD pool + SAH  (cytosol)
   Genes: PEMT
   Evidence: PMID 12431977

33. MAR00629, EC 3.1.4.4
   H2O + PC-LD pool → choline + H+ + phosphatidate-LD-PC pool  (cytosol)
   Genes: PLD1 or PLD3 or PLD2 or PLD4 or PLD6
   Evidence: PMID 10425394, 10818442, 1869526 Closed in the default model.

34. MAR00630, EC 3.1.1.4
   H2O + PC-LD pool → 2-lysolecithin pool + H+ + fatty acid pool  (cytosol)
   Genes: PLA2G10 or PLA2G3 or PLA2G4C or PLA2G4A or PLA2G2D or PLA2G12A or PLA2G5 or PLA2G12B or PLA2G2F or PLA2G4D or PLB1 or PLA2G4F or JMJD7-PLA2G4B or PLA2G1B or PLAAT3 or PLA2G6 or PLA2G2C or PLA2G4E or PLA2G2A or PLA2G2E or PLA2G4B
   Evidence: PMID 11275266, 14744027, 7356635 Closed in the default model.

35. MAR00632, EC 2.3.1.23
   2-lysolecithin pool + acyl-CoA pool → CoA + PC-LD pool  (cytosol)
   Genes: LPCAT2 or LPCAT3 or LPCAT1 or LPCAT4

36. MAR00634, EC 2.3.1.43
   cholesterol + PC-LD pool → 2-lysolecithin pool + cholesterol-ester pool  (cytosol)
   Genes: LCAT
   Evidence: PMID 4335615, 4340992, 9829992

37. MAR00633, EC 3.1.1.5
   2-lysolecithin pool + H2O → H+ + sn-glycerol-3-PC + fatty acid pool  (cytosol)
   Genes: LYPLA2 or PNPLA6 or PLA2G15 or LGALS13 or CLC or PLA2G4A or LYPLA1 or PNPLA7 or PNPLA8 or PLB1 or ASPG or CLCF1 Closed in the default model.

38. MAR00635, EC 3.1.4.2
   H2O + sn-glycerol-3-PC → choline + H+ + sn-glycerol-3-phosphate  (cytosol)
   Genes: GPCPD1

39. MAR00483, EC 1.1.5.3
   sn-glycerol-3-phosphate [cytosol] + ubiquinone [mitochondria] → DHAP [cytosol] + ubiquinol [mitochondria]
   Genes: GPD2
   Evidence: PMID 11955283, 2115809, 2923620, 3338458, 340460, 8401296, 8549872, 8579375, 9171333, 9244403, 9559543

40. MAR00478, EC 1.1.1.94
   DHAP + H+ + NADPH → NADP+ + sn-glycerol-3-phosphate  (cytosol)
   Genes: GPD1
   Evidence: PMID 16460752 Closed in the default model.

41. MAR00482, EC 1.1.5.3
   FAD + sn-glycerol-3-phosphate → DHAP + FADH2  (cytosol)
   Genes: GPD2

42. MAR00479, EC 1.1.1.8
   DHAP + H+ + NADH → NAD+ + sn-glycerol-3-phosphate  (cytosol)
   Genes: GPD1L or GPD1
   Evidence: PMID 17045662, 7772607 Closed in the default model.

43. Phosphatidyl-CMP: Glycerophosphate Phosphatidyltransferase (MAR01615), EC 2.7.8.11
   sn-glycerol-3-phosphate + CDP-diacylglycerol-CL pool → CMP + H+ + PGP-CL pool  (cytosol)
   Genes: PGS1
   Evidence: PMID 10799718

44. Phosphatidylglycerol Phosphate Phosphatase (Homo Sapiens) (MAR01612), EC 3.1.3.27
   H2O + PGP-CL pool → Pi + PG-CL pool  (cytosol)
   Genes: PTPMT1
   Evidence: PMID 10799718

45. Cardiolipin Synthase (Homo Sapiens) (MAR00129), EC 2.3.1.21
   PG-CL pool + CDP-diacylglycerol-CL pool → CL pool + CMP + H+  (cytosol)
   Genes: CRLS1
   Evidence: PMID 10799718

46. MAR09805, EC 3.1.4.38
   H2O + sn-glycerol-3-PC → glycerol + H+ + phosphocholine  (cytosol)
   Genes: ENPP6 Closed in the default model.

47. MAR00450, EC 2.7.1.30
   ATP + glycerol → ADP + H+ + sn-glycerol-3-phosphate  (cytosol)
   Genes: GK5 or GK2 or GK or GK3
   Evidence: PMID 15845384, 6316940

48. Glycerophosphocholine Phosphodiesterase (MAR09951), EC 3.1.4.2
   H2O + sn-glycerol-3-PC → choline + H+ + Glycerol 2-Phosphate  (cytosol)
   Genes: GPCPD1
   Evidence: PMID 182119, 3829393

49. MAR07597
   alkyl-glycerone-3-phosphate + 2 H+ + NADPH + fatty acid pool → 2-acyl-1-alkyl-sn-glycero-3-phosphate + H2O + NADP+  (cytosol)

50. MAR00645, EC 3.1.1.5
   1-acyl-PE pool + H2O → H+ + sn-glycerol-3-PE + fatty acid pool  (cytosol)
   Genes: LYPLA2 or PNPLA6 or PLA2G15 or LGALS13 or CLC or PLA2G4A or LYPLA1 or PNPLA7 or PNPLA8 or PLB1 or ASPG or CLCF1

51. MAR00646, EC 3.1.4.2
   H2O + sn-glycerol-3-PE → ethanolamine + H+ + sn-glycerol-3-phosphate  (cytosol)
   Genes: GPCPD1

52. MAR00615, EC 2.7.8.1
   1,2-diacylglycerol-LD-PS pool + CDP-ethanolamine → CMP + H+ + PE-PS-LD pool  (cytosol)
   Genes: CEPT1 or SELENOI
   Evidence: PMID 17132865

53. MAR00616, EC 4.1.1.65
   CO2 + PE-PS-LD pool → H+ + PS-LD pool  (cytosol)
   Genes: PISD
   Evidence: PMID 15052332, 6859873, 9211308

54. MAR00660, EC 3.1.4.4
   H2O + PS-LD pool → H+ + phosphatidate-LD-PS pool + serine  (cytosol)
   Genes: PLD1 or PLD3 or PLD2 or PLD4
   Evidence: PMID 11182251 Closed in the default model.

55. MAR00599, EC 3.1.3.4
   H2O + phosphatidate-LD-PS pool → 1,2-diacylglycerol-LD-PS pool + Pi  (cytosol)
   Genes: PLPP1 or LPIN2 or PLPPR2 or PLPPR4 or PLPPR3 or LPIN3 or LPIN1 or PLPP2 or PLPP5 or PLPP3 or PLPP4
   Evidence: PMID 8403799, 9370313

56. MAR04627, EC 2.1.1.103
   ethanolamine-phosphate + SAM → H+ + N-methylethanolamine-phosphate + SAH  (cytosol)
   Genes: CYP27A1
   Evidence: PMID 2403362 Closed in the default model.

57. MAR04838, EC 2.1.1.103
   N-methylethanolamine-phosphate + SAM → 2 H+ + phosphodimethylethanolamine + SAH  (cytosol)
   Genes: CYP27A1
   Evidence: PMID 2403362 Closed in the default model.

58. MAR04839, EC 2.1.1.103
   phosphodimethylethanolamine + SAM → phosphocholine + SAH  (cytosol)
   Genes: CYP27A1
   Evidence: PMID 2403362 Closed in the default model.

59. MAR00590, EC 2.3.1.51
   1-acylglycerol-3P pool + acyl-CoA pool → CoA + phosphatidate-LD-PE pool  (cytosol)
   Genes: ABHD5 or AGPAT4 or MBOAT2 or AGPAT5 or AGPAT3 or AGPAT2 or MBOAT1 or LCLAT1 or AGPAT1
   Evidence: PMID 16620771

60. MAR00591, EC 2.3.1.51
   1-acylglycerol-3P pool + acyl-CoA pool → CoA + phosphatidate-LD-PS pool  (cytosol)
   Genes: ABHD5 or AGPAT4 or MBOAT2 or AGPAT5 or AGPAT3 or AGPAT2 or MBOAT1 or LCLAT1 or AGPAT1
   Evidence: PMID 16620771

61. MAR00592, EC 2.3.1.51
   1-acylglycerol-3P pool + acyl-CoA pool → CoA + phosphatidate-LD-PI pool  (cytosol)
   Genes: ABHD5 or AGPAT4 or MBOAT2 or AGPAT5 or AGPAT3 or AGPAT2 or MBOAT1 or LCLAT1 or AGPAT1
   Evidence: PMID 16620771

62. MAR00600, EC 3.1.3.4
   H2O + phosphatidate-LD-PI pool → 1,2-diacylglycerol-LD-PI pool + Pi  (cytosol)
   Genes: PLPP1 or LPIN2 or PLPPR2 or PLPPR4 or PLPPR3 or LPIN3 or LPIN1 or PLPP2 or PLPP5 or PLPP3 or PLPP4
   Evidence: PMID 8403799, 9370313 Closed in the default model.

63. MAR00607, EC 2.7.7.41
   CDP-diacylglycerol-LD-PI pool + PPi ⇌ CTP + H+ + phosphatidate-LD-PI pool  (cytosol)
   Genes: CDS2 or CDS1
   Evidence: PMID 1330695, 9370329

64. Phosphatidate Cytidylyltransferase (MAR00121), EC 2.7.7.41
   CTP + H+ + phosphatidate-LD-PI pool → CDP-diacylglycerol-LD-PI pool + PPi  (cytosol)
   Genes: CDS2 or CDS1

65. MAR00610, EC 2.7.8.11
   CDP-diacylglycerol-LD-PI pool + inositol → CMP + H+ + PI pool  (cytosol)
   Genes: CDIPT
   Evidence: PMID 9370331

66. MAR00593, EC 2.3.1.51
   1-acylglycerol-3P pool + acyl-CoA pool → CoA + phosphatidate-LD-SM pool  (cytosol)
   Genes: ABHD5 or AGPAT4 or MBOAT2 or AGPAT5 or AGPAT3 or AGPAT2 or MBOAT1 or LCLAT1 or AGPAT1
   Evidence: PMID 16620771

67. MAR00601, EC 3.1.3.4
   H2O + phosphatidate-LD-SM pool → 1,2-diacylglycerol-LD-SM pool + Pi  (cytosol)
   Genes: PLPP1 or LPIN2 or PLPPR2 or PLPPR4 or PLPPR3 or LPIN3 or LPIN1 or PLPP2 or PLPP5 or PLPP3 or PLPP4
   Evidence: PMID 8403799, 9370313

68. MAR00594, EC 2.3.1.51
   1-acylglycerol-3P-bile-PC pool + acyl-CoA-bile-PC pool → CoA + phosphatidate-bile-PC pool  (cytosol)
   Genes: ABHD5 or AGPAT4 or MBOAT2 or AGPAT5 or AGPAT3 or AGPAT2 or MBOAT1 or LCLAT1 or AGPAT1
   Evidence: PMID 16620771

69. MAR00602, EC 3.1.3.4
   H2O + phosphatidate-bile-PC pool → 1,2-diacylglycerol-bile-PC pool + Pi  (cytosol)
   Genes: PLPP1 or LPIN2 or PLPPR2 or PLPPR4 or PLPPR3 or LPIN3 or LPIN1 or PLPP2 or PLPP5 or PLPP3 or PLPP4
   Evidence: PMID 15258914, 17463059

70. MAR00613, EC 2.7.8.11
   CDP-diacylglycerol-LD-PI pool + inositol → CMP + H+ + PI pool  (endoplasmic reticulum)
   Genes: CDIPT
   Evidence: PMID 9370331

71. MAR07591, EC 1.1.1.2
   NADP+ + 1-acylglycerol-3P pool ⇌ acylglycerone-phosphate + H+ + NADPH  (cytosol)
   Genes: AKR1A1
   Evidence: PMID 7669785

72. MAR07594, EC 2.5.1.26
   acylglycerone-phosphate + Hydroxy Alkyl Chain → alkyl-glycerone-3-phosphate + H+ + fatty acid pool  (peroxisome)
   Genes: AGPS

73. MAR07612, EC 3.1.1.47
   2-acetyl-1-alkyl-sn-glycero-3-phosphocholine + H2O → 1-organyl-2-lyso-sn-glycero-3-phosphocholine + acetate + H+  (extracellular)
   Genes: PLA2G7 Closed in the default model.

74. MAR07755, EC 2.7.1.29
   ATP + glycerone → ADP + DHAP + H+  (extracellular)
   Genes: TKFC

75. MAR08362, EC 2.3.1.6
   acetylcholine + CoA → acetyl-CoA + choline  (nucleus)
   Genes: CHAT Closed in the default model.

76. MAR08421, EC 3.1.1.7, 3.1.1.8
   acetylcholine + H2O → acetate + choline + H+  (extracellular)
   Genes: ACHE or BCHE Closed in the default model.

77. MAR08519, EC 3.1.1.47
   2-acetyl-1-alkyl-sn-glycero-3-phosphocholine + H2O → 1-alkyl-2-lysoglycerol-3-phosphocholine + acetate + H+  (extracellular)
   Genes: PLA2G7 Closed in the default model.

78. MAR08522
   1-radyl-2-acyl-sn-glycero-3-phosphocholine + H2O → 1-alkyl-2-lysoglycerol-3-phosphocholine + H+ + fatty acid pool  (cytosol)

79. MAR08521
   1-alkyl-2-lysoglycerol-3-phosphocholine + acetyl-CoA → 2-acetyl-1-alkyl-sn-glycero-3-phosphocholine + CoA  (cytosol)
   Genes: LPCAT2 or LPCAT1 or LPCAT4

80. MAR07611, EC 3.1.1.47
   2-acetyl-1-alkyl-sn-glycero-3-phosphocholine + H2O → 1-organyl-2-lyso-sn-glycero-3-phosphocholine + acetate + H+  (cytosol)
   Genes: PAFAH1B1 or PAFAH1B3 or PAFAH2 or ASPG or PAFAH1B2

81. MAR07613, EC 2.3.1.67
   1-organyl-2-lyso-sn-glycero-3-phosphocholine + acetyl-CoA → 2-acetyl-1-alkyl-sn-glycero-3-phosphocholine + CoA  (cytosol)
   Genes: LPCAT2 or LPCAT1

82. MAR08518, EC 3.1.1.47
   2-acetyl-1-alkyl-sn-glycero-3-phosphocholine + H2O → 1-alkyl-2-lysoglycerol-3-phosphocholine + acetate + H+  (cytosol)
   Genes: PAFAH1B1 or PAFAH1B3 or PAFAH2 or ASPG or PAFAH1B2 Closed in the default model.

83. RE3378C (MAR03824), EC 1.14.14.1
   1-alkyl-2-lysoglycerol-3-phosphocholine + H2O → choline + H+ + 1-Alkyl-Sn-Glycerol 3-Phosphate  (cytosol) Closed in the default model.

84. RE3039C (MAR03382)
   acetyl-CoA + 1-Alkyl-Sn-Glycerol 3-Phosphate ⇌ CoA + 1-Alkyl-2-Acetyl-Sn-Glycerol 3-Phosphate  (cytosol)

85. Alkylacetylglycerophosphatase (MAR03383), EC 3.1.3.59
   H2O + 1-Alkyl-2-Acetyl-Sn-Glycerol 3-Phosphate ⇌ 1-alkyl-2-acetyl-sn-glycerol + Pi  (cytosol)
   Evidence: PMID 8786821

86. MAR08523, EC 3.1.4.4
   H2O + PC-LD pool → choline + H+ + phosphatidate-LD-PC pool  (Golgi apparatus)
   Genes: PLD1 or PLD3 or PLD2 or PLD4 Closed in the default model.

87. Phosphatidate Cytidylyltransferase (MAR00122), EC 2.7.7.41
   CTP + H+ + phosphatidate-LD-PI pool → PPi + CDP-diacylglycerol-LD-PI pool  (mitochondria)
   Genes: CDS2 or CDS1

88. Diacylglycerol Phosphate Kinase (Homo Sapiens) (MAR00141), EC 2.7.1.107
   1,2-diacylglycerol-LD-TAG pool + ATP ⇌ ADP + H+ + phosphatidate-LD-TAG pool  (nucleus)
   Genes: DGKZ or DGKI

89. Phosphatidylethanolamine N-Methyltransferase (MAR01606), EC 2.1.1.17
   PE-LD pool + 3 SAM → 3 H+ + PC-LD pool + 3 SAH  (endoplasmic reticulum)
   Genes: PEMT
   Evidence: PMID 9989271

90. MAR08525, EC 3.1.4.4
   H2O + PC-LD pool → choline + H+ + phosphatidate-LD-PC pool  (endoplasmic reticulum)
   Genes: PLD1 or PLD3 or PLD2 or PLD4 Closed in the default model.

91. Phosphatidylserine Decarboxylase (MAR01658), EC 4.1.1.65
   H+ + PS-LD pool → CO2 + PE-LD pool  (mitochondria)
   Genes: PISD
   Evidence: PMID 15052331, 9370338

92. Phosphatidylethanolamine N-Methyltransferase (MAR01603), EC 2.1.1.17
   PE-LD pool + 3 SAM → 3 H+ + 3 SAH + PC-LD pool  (mitochondria)
   Genes: PEMT
   Evidence: PMID 9989271

93. Choline Phosphatase (MAR01586), EC 3.1.4.4
   H2O + PC-LD pool → choline + H+ + phosphatidate-LD-PC pool  (mitochondria)
   Genes: PLD1
   Evidence: PMID 11481335, 8530346 Closed in the default model.

94. Alcohol Dehydrogenase (NADP+) (MAR03354), EC 1.1.1.2
   alkyl-glycerone-3-phosphate + H+ + NADPH → NADP+ + 1-Alkyl-Sn-Glycerol 3-Phosphate  (cytosol)
   Genes: AKR1A1
   Evidence: PMID 3615425

Genes: GK5, GK2, GK, GK3, CHPT1, CEPT1, GPD1, GPD1L, GPD2, GPAM, GPAT3, GPAT4, GPAT2, ABHD5, AGPAT4, MBOAT2, AGPAT5, AGPAT3, AGPAT2, MBOAT1, LCLAT1, AGPAT1, CDS2, CDS1, PGS1, CRLS1, PLPP1, LPIN2, PLPPR2, PLPPR4, PLPPR3, LPIN3, LPIN1, PLPP2, PLPP5, PLPP3, PLPP4, CDIPT, SELENOI, PISD, PTDSS2, PTDSS1, PLD1, PLD3, PLD2, PLD4, PLD6, PLA2G10, PLA2G3, PLA2G4C, PLA2G4A, PLA2G2D, PLA2G12A, PLA2G5, PLA2G12B, PLA2G2F, PLA2G4D, PLB1, PLA2G4F, JMJD7-PLA2G4B, PLA2G1B, PLAAT3, PLA2G6, PLA2G2C, PLA2G4E, PLA2G2A, PLA2G2E, PLA2G4B, LPCAT2, LPCAT3, LPCAT1, LPCAT4, LYPLA2, PNPLA6, PLA2G15, LGALS13, CLC, LYPLA1, PNPLA7, PNPLA8, ASPG, CLCF1, LCAT, GPCPD1, CHKB, CHKA, PCYT1B, PCYT1A, CHAT, ACHE, BCHE, ETNK1, ETNK2, PHOSPHO1, PCYT2, PEMT, CYP27A1, AKR1A1, AGPS, PAFAH1B1, PAFAH1B3, PAFAH2, PAFAH1B2, PLA2G7, TKFC, ENPP6, DGKZ, DGKI, PTPMT1